1-acyl-sn-glycerol-3-phosphate acyltransferase epsilon (gene AGPAT5, UniProt Q9NUQ2, HMDBP03003, locus 8p23.1); also called 1-AGP acyltransferase 5, 1-AGPAT 5, 1-acylglycerol-3-phosphate O-acyltransferase 5, LPAAT-epsilon, Lysophosphatidic acid acyltransferase epsilon (part 9 of 90)

Organism: Homo sapiens

Pathways:
Cardiolipin Biosynthesis CL(18:1(11Z)/22:5(7Z,10Z,13Z,16Z,19Z)/22:5(4Z,7Z,10Z,13Z,16Z)/20:4(5Z,8Z,11Z,14Z)) (SMP28833); Cardiolipin Biosynthesis CL(18:1(11Z)/22:5(7Z,10Z,13Z,16Z,19Z)/22:5(4Z,7Z,10Z,13Z,16Z)/22:5(4Z,7Z,10Z,13Z,16Z)) (SMP28834); Cardiolipin Biosynthesis CL(18:1(11Z)/22:5(7Z,10Z,13Z,16Z,19Z)/22:5(4Z,7Z,10Z,13Z,16Z)/22:5(7Z,10Z,13Z,16Z,19Z)) (SMP28835); Cardiolipin Biosynthesis CL(18:1(11Z)/22:5(7Z,10Z,13Z,16Z,19Z)/22:5(4Z,7Z,10Z,13Z,16Z)/22:6(4Z,7Z,10Z,13Z,16Z,19Z)) (SMP28836); Cardiolipin Biosynthesis CL(18:1(11Z)/22:5(7Z,10Z,13Z,16Z,19Z)/22:5(7Z,10Z,13Z,16Z,19Z)/16:0) (SMP28837); Cardiolipin Biosynthesis CL(18:1(11Z)/22:5(7Z,10Z,13Z,16Z,19Z)/22:5(7Z,10Z,13Z,16Z,19Z)/16:1(9Z)) (SMP28838); Cardiolipin Biosynthesis CL(18:1(11Z)/22:5(7Z,10Z,13Z,16Z,19Z)/22:5(7Z,10Z,13Z,16Z,19Z)/18:0) (SMP28839); Cardiolipin Biosynthesis CL(18:1(11Z)/22:5(7Z,10Z,13Z,16Z,19Z)/22:5(7Z,10Z,13Z,16Z,19Z)/18:1(11Z)) (SMP28840); Cardiolipin Biosynthesis CL(18:1(11Z)/22:5(7Z,10Z,13Z,16Z,19Z)/22:5(7Z,10Z,13Z,16Z,19Z)/18:1(9Z)) (SMP28841); Cardiolipin Biosynthesis CL(18:1(11Z)/22:5(7Z,10Z,13Z,16Z,19Z)/22:5(7Z,10Z,13Z,16Z,19Z)/18:2(9Z,12Z)) (SMP28842); Cardiolipin Biosynthesis CL(18:1(11Z)/22:5(7Z,10Z,13Z,16Z,19Z)/22:5(7Z,10Z,13Z,16Z,19Z)/20:4(5Z,8Z,11Z,14Z)) (SMP28843); Cardiolipin Biosynthesis CL(18:1(11Z)/22:5(7Z,10Z,13Z,16Z,19Z)/22:5(7Z,10Z,13Z,16Z,19Z)/22:5(4Z,7Z,10Z,13Z,16Z)) (SMP28844); Cardiolipin Biosynthesis CL(18:1(11Z)/22:5(7Z,10Z,13Z,16Z,19Z)/22:5(7Z,10Z,13Z,16Z,19Z)/22:5(7Z,10Z,13Z,16Z,19Z)) (SMP28845); Cardiolipin Biosynthesis CL(18:1(11Z)/22:5(7Z,10Z,13Z,16Z,19Z)/22:5(7Z,10Z,13Z,16Z,19Z)/22:6(4Z,7Z,10Z,13Z,16Z,19Z)) (SMP28846); Cardiolipin Biosynthesis CL(18:1(11Z)/22:5(7Z,10Z,13Z,16Z,19Z)/22:6(4Z,7Z,10Z,13Z,16Z,19Z)/18:1(11Z)) (SMP28847); Cardiolipin Biosynthesis CL(18:1(11Z)/22:5(7Z,10Z,13Z,16Z,19Z)/22:6(4Z,7Z,10Z,13Z,16Z,19Z)/18:1(9Z)) (SMP28848); Cardiolipin Biosynthesis CL(18:1(11Z)/22:5(7Z,10Z,13Z,16Z,19Z)/22:6(4Z,7Z,10Z,13Z,16Z,19Z)/22:5(4Z,7Z,10Z,13Z,16Z)) (SMP28849); Cardiolipin Biosynthesis CL(18:1(11Z)/22:5(7Z,10Z,13Z,16Z,19Z)/22:6(4Z,7Z,10Z,13Z,16Z,19Z)/22:5(7Z,10Z,13Z,16Z,19Z)) (SMP28850); Cardiolipin Biosynthesis CL(18:1(11Z)/22:5(7Z,10Z,13Z,16Z,19Z)/22:6(4Z,7Z,10Z,13Z,16Z,19Z)/22:6(4Z,7Z,10Z,13Z,16Z,19Z)) (SMP28851); Cardiolipin Biosynthesis CL(18:1(11Z)/22:6(4Z,7Z,10Z,13Z,16Z,19Z)/18:1(11Z)/22:6(4Z,7Z,10Z,13Z,16Z,19Z)) (SMP28852); Cardiolipin Biosynthesis CL(18:1(11Z)/22:6(4Z,7Z,10Z,13Z,16Z,19Z)/18:1(9Z)/16:0) (SMP28853); Cardiolipin Biosynthesis CL(18:1(11Z)/22:6(4Z,7Z,10Z,13Z,16Z,19Z)/18:1(9Z)/16:1(9Z)) (SMP28854); Cardiolipin Biosynthesis CL(18:1(11Z)/22:6(4Z,7Z,10Z,13Z,16Z,19Z)/18:1(9Z)/18:0) (SMP28855); Cardiolipin Biosynthesis CL(18:1(11Z)/22:6(4Z,7Z,10Z,13Z,16Z,19Z)/18:1(9Z)/18:1(11Z)) (SMP28856); Cardiolipin Biosynthesis CL(18:1(11Z)/22:6(4Z,7Z,10Z,13Z,16Z,19Z)/18:1(9Z)/18:1(9Z)) (SMP28857); Cardiolipin Biosynthesis CL(18:1(11Z)/22:6(4Z,7Z,10Z,13Z,16Z,19Z)/18:1(9Z)/18:2(9Z,12Z)) (SMP28858); Cardiolipin Biosynthesis CL(18:1(11Z)/22:6(4Z,7Z,10Z,13Z,16Z,19Z)/18:1(9Z)/20:4(5Z,8Z,11Z,14Z)) (SMP28859); Cardiolipin Biosynthesis CL(18:1(11Z)/22:6(4Z,7Z,10Z,13Z,16Z,19Z)/18:1(9Z)/22:5(4Z,7Z,10Z,13Z,16Z)) (SMP28860); Cardiolipin Biosynthesis CL(18:1(11Z)/22:6(4Z,7Z,10Z,13Z,16Z,19Z)/18:1(9Z)/22:5(7Z,10Z,13Z,16Z,19Z)) (SMP28861); Cardiolipin Biosynthesis CL(18:1(11Z)/22:6(4Z,7Z,10Z,13Z,16Z,19Z)/18:1(9Z)/22:6(4Z,7Z,10Z,13Z,16Z,19Z)) (SMP28862); Cardiolipin Biosynthesis CL(18:1(11Z)/22:6(4Z,7Z,10Z,13Z,16Z,19Z)/18:2(9Z,12Z)/18:1(11Z)) (SMP28863); Cardiolipin Biosynthesis CL(18:1(11Z)/22:6(4Z,7Z,10Z,13Z,16Z,19Z)/18:2(9Z,12Z)/18:1(9Z)) (SMP28864); Cardiolipin Biosynthesis CL(18:1(11Z)/22:6(4Z,7Z,10Z,13Z,16Z,19Z)/18:2(9Z,12Z)/18:2(9Z,12Z)) (SMP28865); Cardiolipin Biosynthesis CL(18:1(11Z)/22:6(4Z,7Z,10Z,13Z,16Z,19Z)/18:2(9Z,12Z)/22:6(4Z,7Z,10Z,13Z,16Z,19Z)) (SMP28866); Cardiolipin Biosynthesis CL(18:1(11Z)/22:6(4Z,7Z,10Z,13Z,16Z,19Z)/20:4(5Z,8Z,11Z,14Z)/18:1(11Z)) (SMP28867); Cardiolipin Biosynthesis CL(18:1(11Z)/22:6(4Z,7Z,10Z,13Z,16Z,19Z)/20:4(5Z,8Z,11Z,14Z)/18:1(9Z)) (SMP28868); Cardiolipin Biosynthesis CL(18:1(11Z)/22:6(4Z,7Z,10Z,13Z,16Z,19Z)/20:4(5Z,8Z,11Z,14Z)/20:4(5Z,8Z,11Z,14Z)) (SMP28869); Cardiolipin Biosynthesis CL(18:1(11Z)/22:6(4Z,7Z,10Z,13Z,16Z,19Z)/20:4(5Z,8Z,11Z,14Z)/22:6(4Z,7Z,10Z,13Z,16Z,19Z)) (SMP28870); Cardiolipin Biosynthesis CL(18:1(11Z)/22:6(4Z,7Z,10Z,13Z,16Z,19Z)/22:5(4Z,7Z,10Z,13Z,16Z)/18:1(11Z)) (SMP28871); Cardiolipin Biosynthesis CL(18:1(11Z)/22:6(4Z,7Z,10Z,13Z,16Z,19Z)/22:5(4Z,7Z,10Z,13Z,16Z)/18:1(9Z)) (SMP28872); Cardiolipin Biosynthesis CL(18:1(11Z)/22:6(4Z,7Z,10Z,13Z,16Z,19Z)/22:5(4Z,7Z,10Z,13Z,16Z)/22:5(4Z,7Z,10Z,13Z,16Z)) (SMP28873); Cardiolipin Biosynthesis CL(18:1(11Z)/22:6(4Z,7Z,10Z,13Z,16Z,19Z)/22:5(4Z,7Z,10Z,13Z,16Z)/22:5(7Z,10Z,13Z,16Z,19Z)) (SMP28874); Cardiolipin Biosynthesis CL(18:1(11Z)/22:6(4Z,7Z,10Z,13Z,16Z,19Z)/22:5(4Z,7Z,10Z,13Z,16Z)/22:6(4Z,7Z,10Z,13Z,16Z,19Z)) (SMP28875); Cardiolipin Biosynthesis CL(18:1(11Z)/22:6(4Z,7Z,10Z,13Z,16Z,19Z)/22:5(7Z,10Z,13Z,16Z,19Z)/18:1(11Z)) (SMP28876); Cardiolipin Biosynthesis CL(18:1(11Z)/22:6(4Z,7Z,10Z,13Z,16Z,19Z)/22:5(7Z,10Z,13Z,16Z,19Z)/18:1(9Z)) (SMP28877); Cardiolipin Biosynthesis CL(18:1(11Z)/22:6(4Z,7Z,10Z,13Z,16Z,19Z)/22:5(7Z,10Z,13Z,16Z,19Z)/22:5(4Z,7Z,10Z,13Z,16Z)) (SMP28878); Cardiolipin Biosynthesis CL(18:1(11Z)/22:6(4Z,7Z,10Z,13Z,16Z,19Z)/22:5(7Z,10Z,13Z,16Z,19Z)/22:5(7Z,10Z,13Z,16Z,19Z)) (SMP28879); Cardiolipin Biosynthesis CL(18:1(11Z)/22:6(4Z,7Z,10Z,13Z,16Z,19Z)/22:5(7Z,10Z,13Z,16Z,19Z)/22:6(4Z,7Z,10Z,13Z,16Z,19Z)) (SMP28880); Cardiolipin Biosynthesis CL(18:1(11Z)/22:6(4Z,7Z,10Z,13Z,16Z,19Z)/22:6(4Z,7Z,10Z,13Z,16Z,19Z)/16:0) (SMP28881); Cardiolipin Biosynthesis CL(18:1(11Z)/22:6(4Z,7Z,10Z,13Z,16Z,19Z)/22:6(4Z,7Z,10Z,13Z,16Z,19Z)/16:1(9Z)) (SMP28882); Cardiolipin Biosynthesis CL(18:1(11Z)/22:6(4Z,7Z,10Z,13Z,16Z,19Z)/22:6(4Z,7Z,10Z,13Z,16Z,19Z)/18:0) (SMP28883); Cardiolipin Biosynthesis CL(18:1(11Z)/22:6(4Z,7Z,10Z,13Z,16Z,19Z)/22:6(4Z,7Z,10Z,13Z,16Z,19Z)/18:1(11Z)) (SMP28884); Cardiolipin Biosynthesis CL(18:1(11Z)/22:6(4Z,7Z,10Z,13Z,16Z,19Z)/22:6(4Z,7Z,10Z,13Z,16Z,19Z)/18:1(9Z)) (SMP28885); Cardiolipin Biosynthesis CL(18:1(11Z)/22:6(4Z,7Z,10Z,13Z,16Z,19Z)/22:6(4Z,7Z,10Z,13Z,16Z,19Z)/18:2(9Z,12Z)) (SMP28886); Cardiolipin Biosynthesis CL(18:1(11Z)/22:6(4Z,7Z,10Z,13Z,16Z,19Z)/22:6(4Z,7Z,10Z,13Z,16Z,19Z)/20:4(5Z,8Z,11Z,14Z)) (SMP28887); Cardiolipin Biosynthesis CL(18:1(11Z)/22:6(4Z,7Z,10Z,13Z,16Z,19Z)/22:6(4Z,7Z,10Z,13Z,16Z,19Z)/22:5(4Z,7Z,10Z,13Z,16Z)) (SMP28888); Cardiolipin Biosynthesis CL(18:1(11Z)/22:6(4Z,7Z,10Z,13Z,16Z,19Z)/22:6(4Z,7Z,10Z,13Z,16Z,19Z)/22:5(7Z,10Z,13Z,16Z,19Z)) (SMP28889); Cardiolipin Biosynthesis CL(18:1(11Z)/22:6(4Z,7Z,10Z,13Z,16Z,19Z)/22:6(4Z,7Z,10Z,13Z,16Z,19Z)/22:6(4Z,7Z,10Z,13Z,16Z,19Z)) (SMP28890); Cardiolipin Biosynthesis CL(18:1(9Z)/16:0/18:1(9Z)/16:0) (SMP28891); Cardiolipin Biosynthesis CL(18:1(9Z)/16:0/18:1(9Z)/16:1(9Z)) (SMP28892); Cardiolipin Biosynthesis CL(18:1(9Z)/16:0/18:1(9Z)/18:0) (SMP28893); Cardiolipin Biosynthesis CL(18:1(9Z)/16:0/18:1(9Z)/18:1(11Z)) (SMP28894); Cardiolipin Biosynthesis CL(18:1(9Z)/16:0/18:1(9Z)/18:1(9Z)) (SMP28895); Cardiolipin Biosynthesis CL(18:1(9Z)/16:0/18:1(9Z)/18:2(9Z,12Z)) (SMP28896); Cardiolipin Biosynthesis CL(18:1(9Z)/16:0/18:1(9Z)/20:4(5Z,8Z,11Z,14Z)) (SMP28897); Cardiolipin Biosynthesis CL(18:1(9Z)/16:0/18:1(9Z)/22:5(4Z,7Z,10Z,13Z,16Z)) (SMP28898); Cardiolipin Biosynthesis CL(18:1(9Z)/16:0/18:1(9Z)/22:5(7Z,10Z,13Z,16Z,19Z)) (SMP28899); Cardiolipin Biosynthesis CL(18:1(9Z)/16:0/18:1(9Z)/22:6(4Z,7Z,10Z,13Z,16Z,19Z)) (SMP28900); Cardiolipin Biosynthesis CL(18:1(9Z)/16:0/18:2(9Z,12Z)/16:0) (SMP28901); Cardiolipin Biosynthesis CL(18:1(9Z)/16:0/18:2(9Z,12Z)/18:1(11Z)) (SMP28902); Cardiolipin Biosynthesis CL(18:1(9Z)/16:0/18:2(9Z,12Z)/18:1(9Z)) (SMP28903); Cardiolipin Biosynthesis CL(18:1(9Z)/16:0/18:2(9Z,12Z)/18:2(9Z,12Z)) (SMP28904); Cardiolipin Biosynthesis CL(18:1(9Z)/16:0/20:4(5Z,8Z,11Z,14Z)/16:0) (SMP28905); Cardiolipin Biosynthesis CL(18:1(9Z)/16:0/20:4(5Z,8Z,11Z,14Z)/18:1(11Z)) (SMP28906); Cardiolipin Biosynthesis CL(18:1(9Z)/16:0/20:4(5Z,8Z,11Z,14Z)/18:1(9Z)) (SMP28907); Cardiolipin Biosynthesis CL(18:1(9Z)/16:0/20:4(5Z,8Z,11Z,14Z)/20:4(5Z,8Z,11Z,14Z)) (SMP28908); Cardiolipin Biosynthesis CL(18:1(9Z)/16:0/22:5(4Z,7Z,10Z,13Z,16Z)/16:0) (SMP28909); Cardiolipin Biosynthesis CL(18:1(9Z)/16:0/22:5(4Z,7Z,10Z,13Z,16Z)/18:1(11Z)) (SMP28910); Cardiolipin Biosynthesis CL(18:1(9Z)/16:0/22:5(4Z,7Z,10Z,13Z,16Z)/18:1(9Z)) (SMP28911); Cardiolipin Biosynthesis CL(18:1(9Z)/16:0/22:5(4Z,7Z,10Z,13Z,16Z)/22:5(4Z,7Z,10Z,13Z,16Z)) (SMP28912); Cardiolipin Biosynthesis CL(18:1(9Z)/16:0/22:5(4Z,7Z,10Z,13Z,16Z)/22:5(7Z,10Z,13Z,16Z,19Z)) (SMP28913); Cardiolipin Biosynthesis CL(18:1(9Z)/16:0/22:5(7Z,10Z,13Z,16Z,19Z)/16:0) (SMP28914); Cardiolipin Biosynthesis CL(18:1(9Z)/16:0/22:5(7Z,10Z,13Z,16Z,19Z)/18:1(11Z)) (SMP28915); Cardiolipin Biosynthesis CL(18:1(9Z)/16:0/22:5(7Z,10Z,13Z,16Z,19Z)/18:1(9Z)) (SMP28916); Cardiolipin Biosynthesis CL(18:1(9Z)/16:0/22:5(7Z,10Z,13Z,16Z,19Z)/22:5(4Z,7Z,10Z,13Z,16Z)) (SMP28917); Cardiolipin Biosynthesis CL(18:1(9Z)/16:0/22:5(7Z,10Z,13Z,16Z,19Z)/22:5(7Z,10Z,13Z,16Z,19Z)) (SMP28918); Cardiolipin Biosynthesis CL(18:1(9Z)/16:0/22:6(4Z,7Z,10Z,13Z,16Z,19Z)/16:0) (SMP28919); Cardiolipin Biosynthesis CL(18:1(9Z)/16:0/22:6(4Z,7Z,10Z,13Z,16Z,19Z)/18:1(11Z)) (SMP28920); Cardiolipin Biosynthesis CL(18:1(9Z)/16:0/22:6(4Z,7Z,10Z,13Z,16Z,19Z)/18:1(9Z)) (SMP28921); Cardiolipin Biosynthesis CL(18:1(9Z)/16:0/22:6(4Z,7Z,10Z,13Z,16Z,19Z)/22:6(4Z,7Z,10Z,13Z,16Z,19Z)) (SMP28922); Cardiolipin Biosynthesis CL(18:1(9Z)/16:1(9Z)/18:1(9Z)/16:1(9Z)) (SMP28923); Cardiolipin Biosynthesis CL(18:1(9Z)/16:1(9Z)/18:1(9Z)/18:1(11Z)) (SMP28924); Cardiolipin Biosynthesis CL(18:1(9Z)/16:1(9Z)/18:1(9Z)/18:1(9Z)) (SMP28925); Cardiolipin Biosynthesis CL(18:1(9Z)/16:1(9Z)/18:1(9Z)/18:2(9Z,12Z)) (SMP28926); Cardiolipin Biosynthesis CL(18:1(9Z)/16:1(9Z)/18:1(9Z)/20:4(5Z,8Z,11Z,14Z)) (SMP28927); Cardiolipin Biosynthesis CL(18:1(9Z)/16:1(9Z)/18:1(9Z)/22:5(4Z,7Z,10Z,13Z,16Z)) (SMP28928); Cardiolipin Biosynthesis CL(18:1(9Z)/16:1(9Z)/18:1(9Z)/22:5(7Z,10Z,13Z,16Z,19Z)) (SMP28929); Cardiolipin Biosynthesis CL(18:1(9Z)/16:1(9Z)/18:1(9Z)/22:6(4Z,7Z,10Z,13Z,16Z,19Z)) (SMP28930); Cardiolipin Biosynthesis CL(18:1(9Z)/16:1(9Z)/18:2(9Z,12Z)/16:1(9Z)) (SMP28931); Cardiolipin Biosynthesis CL(18:1(9Z)/16:1(9Z)/18:2(9Z,12Z)/18:1(11Z)) (SMP28932); Cardiolipin Biosynthesis CL(18:1(9Z)/16:1(9Z)/18:2(9Z,12Z)/18:1(9Z)) (SMP28933); Cardiolipin Biosynthesis CL(18:1(9Z)/16:1(9Z)/18:2(9Z,12Z)/18:2(9Z,12Z)) (SMP28934); Cardiolipin Biosynthesis CL(18:1(9Z)/16:1(9Z)/20:4(5Z,8Z,11Z,14Z)/16:1(9Z)) (SMP28935); Cardiolipin Biosynthesis CL(18:1(9Z)/16:1(9Z)/20:4(5Z,8Z,11Z,14Z)/18:1(11Z)) (SMP28936); Cardiolipin Biosynthesis CL(18:1(9Z)/16:1(9Z)/20:4(5Z,8Z,11Z,14Z)/18:1(9Z)) (SMP28937); Cardiolipin Biosynthesis CL(18:1(9Z)/16:1(9Z)/20:4(5Z,8Z,11Z,14Z)/20:4(5Z,8Z,11Z,14Z)) (SMP28938); Cardiolipin Biosynthesis CL(18:1(9Z)/16:1(9Z)/22:5(4Z,7Z,10Z,13Z,16Z)/16:1(9Z)) (SMP28939); Cardiolipin Biosynthesis CL(18:1(9Z)/16:1(9Z)/22:5(4Z,7Z,10Z,13Z,16Z)/18:1(11Z)) (SMP28940); Cardiolipin Biosynthesis CL(18:1(9Z)/16:1(9Z)/22:5(4Z,7Z,10Z,13Z,16Z)/18:1(9Z)) (SMP28941); Cardiolipin Biosynthesis CL(18:1(9Z)/16:1(9Z)/22:5(4Z,7Z,10Z,13Z,16Z)/22:5(4Z,7Z,10Z,13Z,16Z)) (SMP28942); Cardiolipin Biosynthesis CL(18:1(9Z)/16:1(9Z)/22:5(4Z,7Z,10Z,13Z,16Z)/22:5(7Z,10Z,13Z,16Z,19Z)) (SMP28943); Cardiolipin Biosynthesis CL(18:1(9Z)/16:1(9Z)/22:5(7Z,10Z,13Z,16Z,19Z)/16:1(9Z)) (SMP28944); Cardiolipin Biosynthesis CL(18:1(9Z)/16:1(9Z)/22:5(7Z,10Z,13Z,16Z,19Z)/18:1(11Z)) (SMP28945); Cardiolipin Biosynthesis CL(18:1(9Z)/16:1(9Z)/22:5(7Z,10Z,13Z,16Z,19Z)/18:1(9Z)) (SMP28946); Cardiolipin Biosynthesis CL(18:1(9Z)/16:1(9Z)/22:5(7Z,10Z,13Z,16Z,19Z)/22:5(4Z,7Z,10Z,13Z,16Z)) (SMP28947); Cardiolipin Biosynthesis CL(18:1(9Z)/16:1(9Z)/22:5(7Z,10Z,13Z,16Z,19Z)/22:5(7Z,10Z,13Z,16Z,19Z)) (SMP28948); Cardiolipin Biosynthesis CL(18:1(9Z)/16:1(9Z)/22:6(4Z,7Z,10Z,13Z,16Z,19Z)/16:1(9Z)) (SMP28949); Cardiolipin Biosynthesis CL(18:1(9Z)/16:1(9Z)/22:6(4Z,7Z,10Z,13Z,16Z,19Z)/18:1(11Z)) (SMP28950); Cardiolipin Biosynthesis CL(18:1(9Z)/16:1(9Z)/22:6(4Z,7Z,10Z,13Z,16Z,19Z)/18:1(9Z)) (SMP28951); Cardiolipin Biosynthesis CL(18:1(9Z)/16:1(9Z)/22:6(4Z,7Z,10Z,13Z,16Z,19Z)/22:6(4Z,7Z,10Z,13Z,16Z,19Z)) (SMP28952); Cardiolipin Biosynthesis CL(18:1(9Z)/18:0/18:1(9Z)/16:1(9Z)) (SMP28953); Cardiolipin Biosynthesis CL(18:1(9Z)/18:0/18:1(9Z)/18:0) (SMP28954); Cardiolipin Biosynthesis CL(18:1(9Z)/18:0/18:1(9Z)/18:1(11Z)) (SMP28955); Cardiolipin Biosynthesis CL(18:1(9Z)/18:0/18:1(9Z)/18:1(9Z)) (SMP28956); Cardiolipin Biosynthesis CL(18:1(9Z)/18:0/18:1(9Z)/18:2(9Z,12Z)) (SMP28957); Cardiolipin Biosynthesis CL(18:1(9Z)/18:0/18:1(9Z)/20:4(5Z,8Z,11Z,14Z)) (SMP28958); Cardiolipin Biosynthesis CL(18:1(9Z)/18:0/18:1(9Z)/22:5(4Z,7Z,10Z,13Z,16Z)) (SMP28959); Cardiolipin Biosynthesis CL(18:1(9Z)/18:0/18:1(9Z)/22:5(7Z,10Z,13Z,16Z,19Z)) (SMP28960); Cardiolipin Biosynthesis CL(18:1(9Z)/18:0/18:1(9Z)/22:6(4Z,7Z,10Z,13Z,16Z,19Z)) (SMP28961); Cardiolipin Biosynthesis CL(18:1(9Z)/18:0/18:2(9Z,12Z)/18:0) (SMP28962); Cardiolipin Biosynthesis CL(18:1(9Z)/18:0/18:2(9Z,12Z)/18:1(11Z)) (SMP28963); Cardiolipin Biosynthesis CL(18:1(9Z)/18:0/18:2(9Z,12Z)/18:1(9Z)) (SMP28964); Cardiolipin Biosynthesis CL(18:1(9Z)/18:0/18:2(9Z,12Z)/18:2(9Z,12Z)) (SMP28965); Cardiolipin Biosynthesis CL(18:1(9Z)/18:0/20:4(5Z,8Z,11Z,14Z)/18:0) (SMP28966); Cardiolipin Biosynthesis CL(18:1(9Z)/18:0/20:4(5Z,8Z,11Z,14Z)/18:1(11Z)) (SMP28967); Cardiolipin Biosynthesis CL(18:1(9Z)/18:0/20:4(5Z,8Z,11Z,14Z)/18:1(9Z)) (SMP28968); Cardiolipin Biosynthesis CL(18:1(9Z)/18:0/20:4(5Z,8Z,11Z,14Z)/20:4(5Z,8Z,11Z,14Z)) (SMP28969); Cardiolipin Biosynthesis CL(18:1(9Z)/18:0/22:5(4Z,7Z,10Z,13Z,16Z)/18:0) (SMP28970); Cardiolipin Biosynthesis CL(18:1(9Z)/18:0/22:5(4Z,7Z,10Z,13Z,16Z)/18:1(11Z)) (SMP28971); Cardiolipin Biosynthesis CL(18:1(9Z)/18:0/22:5(4Z,7Z,10Z,13Z,16Z)/18:1(9Z)) (SMP28972); Cardiolipin Biosynthesis CL(18:1(9Z)/18:0/22:5(4Z,7Z,10Z,13Z,16Z)/22:5(4Z,7Z,10Z,13Z,16Z)) (SMP28973); Cardiolipin Biosynthesis CL(18:1(9Z)/18:0/22:5(4Z,7Z,10Z,13Z,16Z)/22:5(7Z,10Z,13Z,16Z,19Z)) (SMP28974); Cardiolipin Biosynthesis CL(18:1(9Z)/18:0/22:5(7Z,10Z,13Z,16Z,19Z)/18:0) (SMP28975); Cardiolipin Biosynthesis CL(18:1(9Z)/18:0/22:5(7Z,10Z,13Z,16Z,19Z)/18:1(11Z)) (SMP28976); Cardiolipin Biosynthesis CL(18:1(9Z)/18:0/22:5(7Z,10Z,13Z,16Z,19Z)/18:1(9Z)) (SMP28977); Cardiolipin Biosynthesis CL(18:1(9Z)/18:0/22:5(7Z,10Z,13Z,16Z,19Z)/22:5(4Z,7Z,10Z,13Z,16Z)) (SMP28978); Cardiolipin Biosynthesis CL(18:1(9Z)/18:0/22:5(7Z,10Z,13Z,16Z,19Z)/22:5(7Z,10Z,13Z,16Z,19Z)) (SMP28979); Cardiolipin Biosynthesis CL(18:1(9Z)/18:0/22:6(4Z,7Z,10Z,13Z,16Z,19Z)/18:0) (SMP28980); Cardiolipin Biosynthesis CL(18:1(9Z)/18:0/22:6(4Z,7Z,10Z,13Z,16Z,19Z)/18:1(11Z)) (SMP28981); Cardiolipin Biosynthesis CL(18:1(9Z)/18:0/22:6(4Z,7Z,10Z,13Z,16Z,19Z)/18:1(9Z)) (SMP28982); Cardiolipin Biosynthesis CL(18:1(9Z)/18:0/22:6(4Z,7Z,10Z,13Z,16Z,19Z)/22:6(4Z,7Z,10Z,13Z,16Z,19Z)) (SMP28983); Cardiolipin Biosynthesis CL(18:1(9Z)/18:1(11Z)/18:1(9Z)/18:1(11Z)) (SMP28984); Cardiolipin Biosynthesis CL(18:1(9Z)/18:1(11Z)/18:1(9Z)/18:1(9Z)) (SMP28985); Cardiolipin Biosynthesis CL(18:1(9Z)/18:1(11Z)/18:1(9Z)/18:2(9Z,12Z)) (SMP28986); Cardiolipin Biosynthesis CL(18:1(9Z)/18:1(11Z)/18:1(9Z)/20:4(5Z,8Z,11Z,14Z)) (SMP28987); Cardiolipin Biosynthesis CL(18:1(9Z)/18:1(11Z)/18:1(9Z)/22:5(4Z,7Z,10Z,13Z,16Z)) (SMP28988); Cardiolipin Biosynthesis CL(18:1(9Z)/18:1(11Z)/18:1(9Z)/22:5(7Z,10Z,13Z,16Z,19Z)) (SMP28989); Cardiolipin Biosynthesis CL(18:1(9Z)/18:1(11Z)/18:1(9Z)/22:6(4Z,7Z,10Z,13Z,16Z,19Z)) (SMP28990); Cardiolipin Biosynthesis CL(18:1(9Z)/18:1(11Z)/18:2(9Z,12Z)/16:0) (SMP28991); Cardiolipin Biosynthesis CL(18:1(9Z)/18:1(11Z)/18:2(9Z,12Z)/16:1(9Z)) (SMP28992); Cardiolipin Biosynthesis CL(18:1(9Z)/18:1(11Z)/18:2(9Z,12Z)/18:0) (SMP28993); Cardiolipin Biosynthesis CL(18:1(9Z)/18:1(11Z)/18:2(9Z,12Z)/18:1(11Z)) (SMP28994); Cardiolipin Biosynthesis CL(18:1(9Z)/18:1(11Z)/18:2(9Z,12Z)/18:1(9Z)) (SMP28995); Cardiolipin Biosynthesis CL(18:1(9Z)/18:1(11Z)/18:2(9Z,12Z)/18:2(9Z,12Z)) (SMP28996); Cardiolipin Biosynthesis CL(18:1(9Z)/18:1(11Z)/18:2(9Z,12Z)/20:4(5Z,8Z,11Z,14Z)) (SMP28997); Cardiolipin Biosynthesis CL(18:1(9Z)/18:1(11Z)/18:2(9Z,12Z)/22:5(4Z,7Z,10Z,13Z,16Z)) (SMP28998); Cardiolipin Biosynthesis CL(18:1(9Z)/18:1(11Z)/18:2(9Z,12Z)/22:5(7Z,10Z,13Z,16Z,19Z)) (SMP28999); Cardiolipin Biosynthesis CL(18:1(9Z)/18:1(11Z)/18:2(9Z,12Z)/22:6(4Z,7Z,10Z,13Z,16Z,19Z)) (SMP29000); Cardiolipin Biosynthesis CL(18:1(9Z)/18:1(11Z)/20:4(5Z,8Z,11Z,14Z)/16:0) (SMP29001); Cardiolipin Biosynthesis CL(18:1(9Z)/18:1(11Z)/20:4(5Z,8Z,11Z,14Z)/16:1(9Z)) (SMP29002); Cardiolipin Biosynthesis CL(18:1(9Z)/18:1(11Z)/20:4(5Z,8Z,11Z,14Z)/18:0) (SMP29003); Cardiolipin Biosynthesis CL(18:1(9Z)/18:1(11Z)/20:4(5Z,8Z,11Z,14Z)/18:1(11Z)) (SMP29004); Cardiolipin Biosynthesis CL(18:1(9Z)/18:1(11Z)/20:4(5Z,8Z,11Z,14Z)/18:1(9Z)) (SMP29005); Cardiolipin Biosynthesis CL(18:1(9Z)/18:1(11Z)/20:4(5Z,8Z,11Z,14Z)/18:2(9Z,12Z)) (SMP29006); Cardiolipin Biosynthesis CL(18:1(9Z)/18:1(11Z)/20:4(5Z,8Z,11Z,14Z)/20:4(5Z,8Z,11Z,14Z)) (SMP29007); Cardiolipin Biosynthesis CL(18:1(9Z)/18:1(11Z)/20:4(5Z,8Z,11Z,14Z)/22:5(4Z,7Z,10Z,13Z,16Z)) (SMP29008); Cardiolipin Biosynthesis CL(18:1(9Z)/18:1(11Z)/20:4(5Z,8Z,11Z,14Z)/22:5(7Z,10Z,13Z,16Z,19Z)) (SMP29009); Cardiolipin Biosynthesis CL(18:1(9Z)/18:1(11Z)/20:4(5Z,8Z,11Z,14Z)/22:6(4Z,7Z,10Z,13Z,16Z,19Z)) (SMP29010); Cardiolipin Biosynthesis CL(18:1(9Z)/18:1(11Z)/22:5(4Z,7Z,10Z,13Z,16Z)/16:0) (SMP29011); Cardiolipin Biosynthesis CL(18:1(9Z)/18:1(11Z)/22:5(4Z,7Z,10Z,13Z,16Z)/16:1(9Z)) (SMP29012); Cardiolipin Biosynthesis CL(18:1(9Z)/18:1(11Z)/22:5(4Z,7Z,10Z,13Z,16Z)/18:0) (SMP29013); Cardiolipin Biosynthesis CL(18:1(9Z)/18:1(11Z)/22:5(4Z,7Z,10Z,13Z,16Z)/18:1(11Z)) (SMP29014); Cardiolipin Biosynthesis CL(18:1(9Z)/18:1(11Z)/22:5(4Z,7Z,10Z,13Z,16Z)/18:1(9Z)) (SMP29015); Cardiolipin Biosynthesis CL(18:1(9Z)/18:1(11Z)/22:5(4Z,7Z,10Z,13Z,16Z)/18:2(9Z,12Z)) (SMP29016); Cardiolipin Biosynthesis CL(18:1(9Z)/18:1(11Z)/22:5(4Z,7Z,10Z,13Z,16Z)/20:4(5Z,8Z,11Z,14Z)) (SMP29017); Cardiolipin Biosynthesis CL(18:1(9Z)/18:1(11Z)/22:5(4Z,7Z,10Z,13Z,16Z)/22:5(4Z,7Z,10Z,13Z,16Z)) (SMP29018); Cardiolipin Biosynthesis CL(18:1(9Z)/18:1(11Z)/22:5(4Z,7Z,10Z,13Z,16Z)/22:5(7Z,10Z,13Z,16Z,19Z)) (SMP29019); Cardiolipin Biosynthesis CL(18:1(9Z)/18:1(11Z)/22:5(4Z,7Z,10Z,13Z,16Z)/22:6(4Z,7Z,10Z,13Z,16Z,19Z)) (SMP29020); Cardiolipin Biosynthesis CL(18:1(9Z)/18:1(11Z)/22:5(7Z,10Z,13Z,16Z,19Z)/16:0) (SMP29021); Cardiolipin Biosynthesis CL(18:1(9Z)/18:1(11Z)/22:5(7Z,10Z,13Z,16Z,19Z)/16:1(9Z)) (SMP29022); Cardiolipin Biosynthesis CL(18:1(9Z)/18:1(11Z)/22:5(7Z,10Z,13Z,16Z,19Z)/18:0) (SMP29023); Cardiolipin Biosynthesis CL(18:1(9Z)/18:1(11Z)/22:5(7Z,10Z,13Z,16Z,19Z)/18:1(11Z)) (SMP29024); Cardiolipin Biosynthesis CL(18:1(9Z)/18:1(11Z)/22:5(7Z,10Z,13Z,16Z,19Z)/18:1(9Z)) (SMP29025); Cardiolipin Biosynthesis CL(18:1(9Z)/18:1(11Z)/22:5(7Z,10Z,13Z,16Z,19Z)/18:2(9Z,12Z)) (SMP29026); Cardiolipin Biosynthesis CL(18:1(9Z)/18:1(11Z)/22:5(7Z,10Z,13Z,16Z,19Z)/20:4(5Z,8Z,11Z,14Z)) (SMP29027); Cardiolipin Biosynthesis CL(18:1(9Z)/18:1(11Z)/22:5(7Z,10Z,13Z,16Z,19Z)/22:5(4Z,7Z,10Z,13Z,16Z)) (SMP29028); Cardiolipin Biosynthesis CL(18:1(9Z)/18:1(11Z)/22:5(7Z,10Z,13Z,16Z,19Z)/22:5(7Z,10Z,13Z,16Z,19Z)) (SMP29029); Cardiolipin Biosynthesis CL(18:1(9Z)/18:1(11Z)/22:5(7Z,10Z,13Z,16Z,19Z)/22:6(4Z,7Z,10Z,13Z,16Z,19Z)) (SMP29030); Cardiolipin Biosynthesis CL(18:1(9Z)/18:1(11Z)/22:6(4Z,7Z,10Z,13Z,16Z,19Z)/16:0) (SMP29031); Cardiolipin Biosynthesis CL(18:1(9Z)/18:1(11Z)/22:6(4Z,7Z,10Z,13Z,16Z,19Z)/16:1(9Z)) (SMP29032); Cardiolipin Biosynthesis CL(18:1(9Z)/18:1(11Z)/22:6(4Z,7Z,10Z,13Z,16Z,19Z)/18:0) (SMP29033); Cardiolipin Biosynthesis CL(18:1(9Z)/18:1(11Z)/22:6(4Z,7Z,10Z,13Z,16Z,19Z)/18:1(11Z)) (SMP29034); Cardiolipin Biosynthesis CL(18:1(9Z)/18:1(11Z)/22:6(4Z,7Z,10Z,13Z,16Z,19Z)/18:1(9Z)) (SMP29035); Cardiolipin Biosynthesis CL(18:1(9Z)/18:1(11Z)/22:6(4Z,7Z,10Z,13Z,16Z,19Z)/18:2(9Z,12Z)) (SMP29036); Cardiolipin Biosynthesis CL(18:1(9Z)/18:1(11Z)/22:6(4Z,7Z,10Z,13Z,16Z,19Z)/20:4(5Z,8Z,11Z,14Z)) (SMP29037); Cardiolipin Biosynthesis CL(18:1(9Z)/18:1(11Z)/22:6(4Z,7Z,10Z,13Z,16Z,19Z)/22:5(4Z,7Z,10Z,13Z,16Z)) (SMP29038); Cardiolipin Biosynthesis CL(18:1(9Z)/18:1(11Z)/22:6(4Z,7Z,10Z,13Z,16Z,19Z)/22:5(7Z,10Z,13Z,16Z,19Z)) (SMP29039); Cardiolipin Biosynthesis CL(18:1(9Z)/18:1(11Z)/22:6(4Z,7Z,10Z,13Z,16Z,19Z)/22:6(4Z,7Z,10Z,13Z,16Z,19Z)) (SMP29040); Cardiolipin Biosynthesis CL(18:1(9Z)/18:1(9Z)/18:1(9Z)/18:1(9Z)) (SMP29041); Cardiolipin Biosynthesis CL(18:1(9Z)/18:1(9Z)/18:1(9Z)/18:2(9Z,12Z)) (SMP29042); Cardiolipin Biosynthesis CL(18:1(9Z)/18:1(9Z)/18:1(9Z)/20:4(5Z,8Z,11Z,14Z)) (SMP29043); Cardiolipin Biosynthesis CL(18:1(9Z)/18:1(9Z)/18:1(9Z)/22:5(4Z,7Z,10Z,13Z,16Z)) (SMP29044); Cardiolipin Biosynthesis CL(18:1(9Z)/18:1(9Z)/18:1(9Z)/22:5(7Z,10Z,13Z,16Z,19Z)) (SMP29045); Cardiolipin Biosynthesis CL(18:1(9Z)/18:1(9Z)/18:1(9Z)/22:6(4Z,7Z,10Z,13Z,16Z,19Z)) (SMP29046); Cardiolipin Biosynthesis CL(18:1(9Z)/18:1(9Z)/18:2(9Z,12Z)/16:0) (SMP29047); Cardiolipin Biosynthesis CL(18:1(9Z)/18:1(9Z)/18:2(9Z,12Z)/16:1(9Z)) (SMP29048); Cardiolipin Biosynthesis CL(18:1(9Z)/18:1(9Z)/18:2(9Z,12Z)/18:0) (SMP29049); Cardiolipin Biosynthesis CL(18:1(9Z)/18:1(9Z)/18:2(9Z,12Z)/18:1(11Z)) (SMP29050); Cardiolipin Biosynthesis CL(18:1(9Z)/18:1(9Z)/18:2(9Z,12Z)/18:1(9Z)) (SMP29051); Cardiolipin Biosynthesis CL(18:1(9Z)/18:1(9Z)/18:2(9Z,12Z)/18:2(9Z,12Z)) (SMP29052); Cardiolipin Biosynthesis CL(18:1(9Z)/18:1(9Z)/18:2(9Z,12Z)/20:4(5Z,8Z,11Z,14Z)) (SMP29053); Cardiolipin Biosynthesis CL(18:1(9Z)/18:1(9Z)/18:2(9Z,12Z)/22:5(4Z,7Z,10Z,13Z,16Z)) (SMP29054); Cardiolipin Biosynthesis CL(18:1(9Z)/18:1(9Z)/18:2(9Z,12Z)/22:5(7Z,10Z,13Z,16Z,19Z)) (SMP29055); Cardiolipin Biosynthesis CL(18:1(9Z)/18:1(9Z)/18:2(9Z,12Z)/22:6(4Z,7Z,10Z,13Z,16Z,19Z)) (SMP29056); Cardiolipin Biosynthesis CL(18:1(9Z)/18:1(9Z)/20:4(5Z,8Z,11Z,14Z)/16:0) (SMP29057); Cardiolipin Biosynthesis CL(18:1(9Z)/18:1(9Z)/20:4(5Z,8Z,11Z,14Z)/16:1(9Z)) (SMP29058); Cardiolipin Biosynthesis CL(18:1(9Z)/18:1(9Z)/20:4(5Z,8Z,11Z,14Z)/18:0) (SMP29059); Cardiolipin Biosynthesis CL(18:1(9Z)/18:1(9Z)/20:4(5Z,8Z,11Z,14Z)/18:1(11Z)) (SMP29060); Cardiolipin Biosynthesis CL(18:1(9Z)/18:1(9Z)/20:4(5Z,8Z,11Z,14Z)/18:1(9Z)) (SMP29061); Cardiolipin Biosynthesis CL(18:1(9Z)/18:1(9Z)/20:4(5Z,8Z,11Z,14Z)/18:2(9Z,12Z)) (SMP29062); Cardiolipin Biosynthesis CL(18:1(9Z)/18:1(9Z)/20:4(5Z,8Z,11Z,14Z)/20:4(5Z,8Z,11Z,14Z)) (SMP29063); Cardiolipin Biosynthesis CL(18:1(9Z)/18:1(9Z)/20:4(5Z,8Z,11Z,14Z)/22:5(4Z,7Z,10Z,13Z,16Z)) (SMP29064); Cardiolipin Biosynthesis CL(18:1(9Z)/18:1(9Z)/20:4(5Z,8Z,11Z,14Z)/22:5(7Z,10Z,13Z,16Z,19Z)) (SMP29065); Cardiolipin Biosynthesis CL(18:1(9Z)/18:1(9Z)/20:4(5Z,8Z,11Z,14Z)/22:6(4Z,7Z,10Z,13Z,16Z,19Z)) (SMP29066); Cardiolipin Biosynthesis CL(18:1(9Z)/18:1(9Z)/22:5(4Z,7Z,10Z,13Z,16Z)/16:0) (SMP29067); Cardiolipin Biosynthesis CL(18:1(9Z)/18:1(9Z)/22:5(4Z,7Z,10Z,13Z,16Z)/16:1(9Z)) (SMP29068); Cardiolipin Biosynthesis CL(18:1(9Z)/18:1(9Z)/22:5(4Z,7Z,10Z,13Z,16Z)/18:0) (SMP29069); Cardiolipin Biosynthesis CL(18:1(9Z)/18:1(9Z)/22:5(4Z,7Z,10Z,13Z,16Z)/18:1(11Z)) (SMP29070); Cardiolipin Biosynthesis CL(18:1(9Z)/18:1(9Z)/22:5(4Z,7Z,10Z,13Z,16Z)/18:1(9Z)) (SMP29071); Cardiolipin Biosynthesis CL(18:1(9Z)/18:1(9Z)/22:5(4Z,7Z,10Z,13Z,16Z)/18:2(9Z,12Z)) (SMP29072)